1263760.3 (emmamglass/PATHGENN): Arginine and proline metabolism
Organism: Mycoplasmoides pneumoniae 85138
7 reactions and 6 genes.
The model file names no subsystems; reactions are grouped by the subsystem or pathway that their identifiers have in BiGG, VMH, KEGG or MetaCyc, so a group may be only a fragment of its pathway.
Identifiers like lagg:B0E33_10030 are KEGG genes, often of other species, which seem to stand in for this genome's matching genes.

- 4-Guanidinobutanamide + H2O => 4-Guanidinobutanoate + NH3 in the cytosol. 4-Guanidinobutanamide amidohydrolase (EC 3.5.1.4), encoded by lagg:B0E33_10030.
- L-Proline + NADP <=> 1-Pyrroline-5-carboxylate + NADPH + 2 H+ in the cytosol. 1-pyrroline-5-carboxylate reductase (EC 1.5.1.2), encoded by tphg:FUT81_06700.
- NAD + L-Proline <=> NADH + 2 H+ + 1-Pyrroline-5-carboxylate in the cytosol. 1-pyrroline-5-carboxylate reductase (EC 1.5.1.2), encoded by tphg:FUT81_06700.
- trans-4-Hydroxy-L-proline + NAD <=> 3-Hydroxy-L-1-pyrroline-5-carboxylate + NADH + 2 H+ in the cytosol. HPROa (EC 1.5.1.2), encoded by tphg:FUT81_06700.
- NADP + trans-4-Hydroxy-L-proline <=> NADPH + 2 H+ + 3-Hydroxy-L-1-pyrroline-5-carboxylate in the cytosol. L-hydroxyproline dehydrogenase (NADP) (EC 1.5.1.2), encoded by tphg:FUT81_06700.
- Ornithine + Carbamoylphosphate => Citrulline + Phosphate + H+ in the cytosol. Carbamoyl-phosphate:L-ornithine carbamoyltransferase (EC 2.1.3.3), encoded by mpb:C985_01020.
- L-Arginine + H2O => NH3 + Citrulline in the cytosol. ARGININE-DEIMINASE-RXN (EC 3.5.3.6), encoded by mpn:MPN560 or mpm:MPNA3040 or mfm:MfeM64YM_0523.

Genes: lagg:B0E33_10030, tphg:FUT81_06700, mpb:C985_01020, mpn:MPN560, mpm:MPNA3040, mfm:MfeM64YM_0523